Clostridium_innocuum_HFG2 (aitorres2/Analysis-of-Metabolic-Interactions-in-a-Synthetic-Consortium-Including-Butyrogenic-Gut-Microbes): thiamine formation from pyrithiamine and oxythiamine (yeast)
Organism: [Clostridium] innocuum
4 reactions and 3 genes.

1. ATP:4-amino-5-hydroxymethyl-2-methylpyrimidine 5-phosphotransferase (rxn02484_c0), EC 2.7.1.49
   ATP + Toxopyrimidine -> H+ + ADP + 4-Amino-5-phosphomethyl-2-methylpyrimidine  (cytosol)
   Genes: contig_2_25069_24293

2. ATP:4-amino-2-methyl-5-phosphomethylpyrimidine phosphotransferase (rxn03108_c0), EC 2.7.4.7
   H+ + ATP + 4-Amino-5-phosphomethyl-2-methylpyrimidine <-> ADP + 4-Amino-2-methyl-5-diphosphomethylpyrimidine  (cytosol)
   Genes: contig_2_25054_24272

3. 2-methyl-4-amino-5-hydroxymethylpyrimidine-diphosphate:4-methyl-5-(2-phosphoethyl)-thiazole 2-methyl-4-aminopyridine-5-methenyltransferase (rxn02305_c0), EC 2.5.1.3
   4-Methyl-5--2-phosphoethyl-thiazole + 4-Amino-2-methyl-5-diphosphomethylpyrimidine -> PPi + Thiamine phosphate  (cytosol)
   Genes: contig_56_145926_146543

4. thiamine-phosphate diphosphorylase (rxn23042_c0), EC 2.5.1.3
   H+ + 4-Amino-2-methyl-5-diphosphomethylpyrimidine + 2-(2-Carboxy-4-methylthiazol-5-yl)ethyl phosphate -> PPi + CO2 + Thiamine phosphate  (cytosol)
   Genes: contig_56_145926_146543